Reactions with no subsystem in Massilia putida (part 2 of 2)
Subsystem of KBase model GCF_001941825.1, a genome-scale metabolic model of Massilia putida. It holds 213 reactions and 285 genes.

- NADH + H+ + 8-methyl-trans-dec-2-enoyl-ACP -> NAD + 8-methyl-decanoyl-ACP in the cytosol. 8-methyl-trans-dec-2-enoyl-ACP:NAD+ oxidoreductase (A-specific) (EC 1.3.1.0), no gene assigned.
- Malonyl-acyl-carrierprotein- + 8-methyl-decanoyl-ACP -> CO2 + ACP + 10-methyl-3-oxo-dodecanoyl-ACP in the cytosol. 8-methyl-decanoyl-ACP:malonyl-[acyl-carrier-protein] C-acyltransferase (decarboxylating) (EC 2.3.1.0), encoded by BVG12_RS10170 and BVG12_RS10190 and BVG12_RS07400 and BVG12_RS20560.
- NADPH + H+ + 10-methyl-3-oxo-dodecanoyl-ACP <-> NADP + 10-methyl-3-hydroxy-dodecanoyl-ACP in the cytosol. 10-methyl-3-oxo-dodecanoyl-ACP:NADP+ oxidoreductase (EC 1.1.1.0), encoded by BVG12_RS03885 and BVG12_RS26965 and BVG12_RS01960 and BVG12_RS01710 and BVG12_RS10180 and BVG12_RS04190 and BVG12_RS00770 and BVG12_RS00985 and BVG12_RS01575 and BVG12_RS01125 and BVG12_RS01675 and BVG12_RS01595 and BVG12_RS09635 and BVG12_RS31355 and BVG12_RS14465 and BVG12_RS20845 and BVG12_RS02155 and BVG12_RS03585 and BVG12_RS31915 and BVG12_RS00745 and BVG12_RS00725 and BVG12_RS27235 and BVG12_RS06015 and BVG12_RS31110 and BVG12_RS01095 and BVG12_RS00740 and BVG12_RS01440 and BVG12_RS07040.
- 10-methyl-3-hydroxy-dodecanoyl-ACP -> H2O + 10-methyl-trans-dodec-2-enoyl-ACP in the cytosol. 10-methyl-3-hydroxy-dodecanoyl-ACP hydro-lyase (EC 4.2.1.0), no gene assigned.
- NADH + H+ + 10-methyl-trans-dodec-2-enoyl-ACP -> NAD + 10-methyl-dodecanoyl-ACP in the cytosol. 10-methyl-trans-dodec-2-enoyl-ACP:NAD+ oxidoreductase (A-specific) (EC 1.3.1.0), no gene assigned.
- Malonyl-acyl-carrierprotein- + 10-methyl-dodecanoyl-ACP -> CO2 + ACP + 12-methyl-3-oxo-tetra-decanoyl-ACP in the cytosol. 10-methyl-dodecanoyl-ACP:malonyl-[acyl-carrier-protein] C-acyltransferase (decarboxylating) (EC 2.3.1.0), encoded by BVG12_RS10170 and BVG12_RS10190 and BVG12_RS07400 and BVG12_RS20560.
- NADPH + H+ + 12-methyl-3-oxo-tetra-decanoyl-ACP <-> NADP + 12-methyl-3-hydroxy-tetra-decanoyl-ACP in the cytosol. 12-methyl-3-oxo-tetra-decanoyl-ACP:NADP+ oxidoreductase (EC 1.1.1.0), encoded by BVG12_RS03885 and BVG12_RS26965 and BVG12_RS01960 and BVG12_RS01710 and BVG12_RS10180 and BVG12_RS04190 and BVG12_RS00770 and BVG12_RS00985 and BVG12_RS01575 and BVG12_RS01125 and BVG12_RS01675 and BVG12_RS01595 and BVG12_RS09635 and BVG12_RS31355 and BVG12_RS14465 and BVG12_RS20845 and BVG12_RS02155 and BVG12_RS03585 and BVG12_RS31915 and BVG12_RS00745 and BVG12_RS00725 and BVG12_RS27235 and BVG12_RS06015 and BVG12_RS31110 and BVG12_RS01095 and BVG12_RS00740 and BVG12_RS01440 and BVG12_RS07040.
- 12-methyl-3-hydroxy-tetra-decanoyl-ACP -> H2O + 12-methyl-trans-tetra-dec-2-enoyl-ACP in the cytosol. 12-methyl-3-hydroxy-tetra-decanoyl-ACP hydro-lyase (EC 4.2.1.0), no gene assigned.
- NADH + H+ + 12-methyl-trans-tetra-dec-2-enoyl-ACP -> NAD + 12-methyl-tetra-decanoyl-ACP in the cytosol. 12-methyl-trans-tetra-dec-2-enoyl-ACP:NAD+ oxidoreductase (A-specific) (EC 1.3.1.0), no gene assigned.
- Malonyl-acyl-carrierprotein- + 12-methyl-tetra-decanoyl-ACP -> CO2 + ACP + 14-methyl-3-oxo-hexa-decanoyl-ACP in the cytosol. 12-methyl-tetra-decanoyl-ACP:malonyl-[acyl-carrier-protein] C-acyltransferase (decarboxylating) (EC 2.3.1.0), encoded by BVG12_RS10170 and BVG12_RS10190 and BVG12_RS07400 and BVG12_RS20560.
- NADPH + H+ + 14-methyl-3-oxo-hexa-decanoyl-ACP <-> NADP + 14-methyl-3-hydroxy-hexa-decanoyl-ACP in the cytosol. 14-methyl-3-oxo-hexa-decanoyl-ACP:NADP+ oxidoreductase (EC 1.1.1.0), encoded by BVG12_RS26965 and BVG12_RS03885 and BVG12_RS01960 and BVG12_RS01710 and BVG12_RS10180 and BVG12_RS04190 and BVG12_RS00985 and BVG12_RS00770 and BVG12_RS01575 and BVG12_RS01125 and BVG12_RS01675 and BVG12_RS01595 and BVG12_RS09635 and BVG12_RS31355 and BVG12_RS02155 and BVG12_RS20845 and BVG12_RS14465 and BVG12_RS03585 and BVG12_RS31915 and BVG12_RS00745 and BVG12_RS00725 and BVG12_RS27235 and BVG12_RS31110 and BVG12_RS06015 and BVG12_RS01095 and BVG12_RS00740 and BVG12_RS01440 and BVG12_RS07040.
- 14-methyl-3-hydroxy-hexa-decanoyl-ACP -> H2O + 14-methyl-trans-hexa-dec-2-enoyl-ACP in the cytosol. 14-methyl-3-hydroxy-hexa-decanoyl-ACP hydro-lyase (EC 4.2.1.0), no gene assigned.
- NADPH + H+ + 14-methyl-trans-hexa-dec-2-enoyl-ACP -> NADP + 14-methyl-hexa-decanoyl-ACP in the cytosol. 14-methyl-trans-hexa-dec-2-enoyl-ACP:NADP+ oxidoreductase (A-specific) (EC 1.3.1.0), no gene assigned.
- 24 UDP-N-acetylglucosamine + Anteisoheptadecanoyllipoteichoic acid (n=24), linked, unsubstituted <-> 24 UDP + Anteisoheptadecanoyllipoteichoic acid (n=24), linked, N-acetyl-D-glucosamine in the cytosol. anteisoheptadecanoyl-lipoteichoic acid synthesis (n=24), linked, N-acetylglucosamine substituted (EC 2.7.8.-), encoded by BVG12_RS16010.
- Citrate <-> Isocitrate in the cytosol. citrate hydroxymutase (EC 4.2.1.3), encoded by BVG12_RS09335 and BVG12_RS12090.
- H2O + Cyanate -> Carbamate in the cytosol. carbamate hydro-lyase (EC 4.2.1.104), encoded by BVG12_RS03465.
- -> DNA replication in the cytosol. DNA replication, encoded by BVG12_RS18455 and BVG12_RS17550 and BVG12_RS08515 and BVG12_RS03625 and BVG12_RS18450 and BVG12_RS15645 and BVG12_RS27675 and BVG12_RS16385 and BVG12_RS15415 and BVG12_RS07930 and BVG12_RS18760 and BVG12_RS24200 and BVG12_RS10430 and BVG12_RS27865 and BVG12_RS18445 and BVG12_RS19005 and BVG12_RS28970 and BVG12_RS16380.
- Isopentenyldiphosphate + all-trans-Heptaprenyl diphosphate -> PPi + H+ + Farnesylfarnesylgeraniol in the cytosol. rxn12008 (EC 2.5.1.-), encoded by BVG12_RS25570.
- H2O + gly-asp-L <-> Glycine + L-Aspartate in the cytosol. aminopeptidase (EC 3.4.13.18), encoded by (BVG12_RS07015 and BVG12_RS25830 and BVG12_RS07830) or BVG12_RS28530 or (BVG12_RS15250 and BVG12_RS08880 and BVG12_RS32240) or BVG12_RS03245 or BVG12_RS03245.
- H2O + Gly-Phe <-> Glycine + L-Phenylalanine in the cytosol. Gly-Phe aminopeptidase (EC 3.4.11.2), encoded by (BVG12_RS07015 and BVG12_RS25830 and BVG12_RS07830) or BVG12_RS28530 or (BVG12_RS15250 and BVG12_RS08880 and BVG12_RS32240) or BVG12_RS03245 or BVG12_RS03245.
- H2O + L-alanylglycine <-> Glycine + L-Alanine in the cytosol. aminopeptidase (EC 3.4.13.18), encoded by (BVG12_RS07015 and BVG12_RS25830 and BVG12_RS07830) or BVG12_RS28530 or (BVG12_RS15250 and BVG12_RS08880 and BVG12_RS32240) or BVG12_RS03245 or BVG12_RS03245.
- H2O + Gly-Tyr <-> Glycine + L-Tyrosine in the cytosol. Gly-Try aminopeptidase (EC 3.4.11.2), encoded by (BVG12_RS07015 and BVG12_RS25830 and BVG12_RS07830) or BVG12_RS28530 or (BVG12_RS15250 and BVG12_RS08880 and BVG12_RS32240) or BVG12_RS03245 or BVG12_RS03245.
- H2O + Gly-Gln <-> Glycine + L-Glutamine in the cytosol. aminopeptidase (EC 3.4.13.18), encoded by (BVG12_RS07015 and BVG12_RS25830 and BVG12_RS07830) or BVG12_RS28530 or (BVG12_RS15250 and BVG12_RS08880 and BVG12_RS32240) or BVG12_RS03245 or BVG12_RS03245.
- H2O + Gly-Cys <-> Glycine + L-Cysteine in the cytosol. Gly-Cys aminopeptidase (EC 3.4.11.2), encoded by (BVG12_RS07015 and BVG12_RS25830 and BVG12_RS07830) or BVG12_RS28530 or (BVG12_RS15250 and BVG12_RS08880 and BVG12_RS32240) or BVG12_RS03245 or BVG12_RS03245.
- H2O + gly-glu-L <-> L-Glutamate + Glycine in the cytosol. methionyl aminopeptidase, encoded by (BVG12_RS07015 and BVG12_RS25830 and BVG12_RS07830) or BVG12_RS28530 or (BVG12_RS15250 and BVG12_RS08880 and BVG12_RS32240) or BVG12_RS03245 or BVG12_RS03245.
- ATP + L-Glutamate + 10-Formyltetrahydrofolate -> ADP + Phosphate + H+ + 10-Formyl-THF-L-glutamate in the cytosol. 10-Formyltetrahydrofolate:L-glutamate ligase (ADP-forming) (EC 6.3.2.12, 6.3.2.17), encoded by BVG12_RS12650.
- H2O + ala-L-glu-L <-> L-Glutamate + L-Alanine in the cytosol. methionyl aminopeptidase, encoded by (BVG12_RS07015 and BVG12_RS25830 and BVG12_RS07830) or BVG12_RS28530 or (BVG12_RS15250 and BVG12_RS08880 and BVG12_RS32240) or BVG12_RS03245 or BVG12_RS03245.
- 2-Oxoglutarate + 4-Hydroxy-L-glutamate <-> L-Glutamate + 4-Hydroxy-2-oxoglutarate in the cytosol. 4-Hydroxy-L-glutamate:2-oxoglutarate aminotransferase (EC 2.6.1.23), encoded by BVG12_RS07880 and BVG12_RS25395 and BVG12_RS29610 and BVG12_RS09010 and BVG12_RS32785 and BVG12_RS21780 and BVG12_RS10585 and BVG12_RS12475 and BVG12_RS31205 and BVG12_RS22600.
- L-Glutamate + H+ + L-3-Cyanoalanine -> H2O + CO2 + gamma-Glutamyl-3-aminopropiononitrile in the cytosol. gamma-glutamyltranspeptidase family protein (EC 2.3.2.2), encoded by BVG12_RS24825 and BVG12_RS28145.
- H2O + ala-L-Thr-L <-> L-Alanine + L-Threonine in the cytosol. methionyl aminopeptidase, encoded by (BVG12_RS07015 and BVG12_RS25830 and BVG12_RS07830) or BVG12_RS28530 or (BVG12_RS15250 and BVG12_RS08880 and BVG12_RS32240) or BVG12_RS03245 or BVG12_RS03245.
- H2O + Ala-Gln <-> L-Alanine + L-Glutamine in the cytosol. aminopeptidase (EC 3.4.13.18), encoded by (BVG12_RS07015 and BVG12_RS25830 and BVG12_RS07830) or BVG12_RS28530 or (BVG12_RS15250 and BVG12_RS08880 and BVG12_RS32240) or BVG12_RS03245 or BVG12_RS03245.
- H2O + ala-L-asp-L <-> L-Alanine + L-Aspartate in the cytosol. aminopeptidase (EC 3.4.13.18), encoded by (BVG12_RS07015 and BVG12_RS25830 and BVG12_RS07830) or BVG12_RS28530 or (BVG12_RS15250 and BVG12_RS08880 and BVG12_RS32240) or BVG12_RS03245 or BVG12_RS03245.
- H2O + Ala-His <-> L-Alanine + L-Histidine in the cytosol. aminopeptidase (EC 3.4.13.18), encoded by (BVG12_RS07015 and BVG12_RS25830 and BVG12_RS07830) or BVG12_RS28530 or (BVG12_RS15250 and BVG12_RS08880 and BVG12_RS32240) or BVG12_RS03245 or BVG12_RS03245.
- H2O + H+ + met-L-ala-L <-> L-Alanine + L-Methionine in the cytosol. methionyl aminopeptidase, encoded by (BVG12_RS07015 and BVG12_RS25830 and BVG12_RS07830) or BVG12_RS28530 or (BVG12_RS15250 and BVG12_RS08880 and BVG12_RS32240) or BVG12_RS03245 or BVG12_RS03245.
- H2O + Gly-Met <-> Glycine + L-Methionine in the cytosol. aminopeptidase (EC 3.4.13.18), encoded by (BVG12_RS07015 and BVG12_RS25830 and BVG12_RS07830) or BVG12_RS28530 or (BVG12_RS15250 and BVG12_RS08880 and BVG12_RS32240) or BVG12_RS03245 or BVG12_RS03245.
- H2O + Gly-Leu <-> Glycine + L-Leucine in the cytosol. Gly-Leu aminopeptidase (EC 3.4.11.2), encoded by (BVG12_RS07015 and BVG12_RS25830 and BVG12_RS07830) or BVG12_RS28530 or (BVG12_RS15250 and BVG12_RS08880 and BVG12_RS32240) or BVG12_RS03245 or BVG12_RS03245.
- H2O + gly-asn-L <-> Glycine + L-Asparagine in the cytosol. methionyl aminopeptidase, encoded by (BVG12_RS07015 and BVG12_RS25830 and BVG12_RS07830) or BVG12_RS28530 or (BVG12_RS15250 and BVG12_RS08880 and BVG12_RS32240) or BVG12_RS03245 or BVG12_RS03245.
- Malonyl-acyl-carrierprotein- + 4-methyl-pentanoyl-ACP -> CO2 + ACP + 6-methyl-3-oxo-heptanoyl-ACP in the cytosol. 4-methyl-pentanoyl-ACP:malonyl-[acyl-carrier-protein] C-acyltransferase (decarboxylating) (EC 2.3.1.0), encoded by BVG12_RS10170 and BVG12_RS10190 and BVG12_RS07400 and BVG12_RS20560.
- NADPH + H+ + 6-methyl-3-oxo-heptanoyl-ACP <-> NADP + 6-methyl-3-hydroxy-heptanoyl-ACP in the cytosol. 6-methyl-3-oxo-heptanoyl-ACP:NADP+ oxidoreductase (EC 1.1.1.0), encoded by BVG12_RS26965 and BVG12_RS03885 and BVG12_RS01960 and BVG12_RS01710 and BVG12_RS10180 and BVG12_RS04190 and BVG12_RS00985 and BVG12_RS00770 and BVG12_RS01575 and BVG12_RS01125 and BVG12_RS01675 and BVG12_RS01595 and BVG12_RS09635 and BVG12_RS31355 and BVG12_RS02155 and BVG12_RS20845 and BVG12_RS14465 and BVG12_RS03585 and BVG12_RS31915 and BVG12_RS00745 and BVG12_RS00725 and BVG12_RS27235 and BVG12_RS31110 and BVG12_RS06015 and BVG12_RS01095 and BVG12_RS00740 and BVG12_RS01440 and BVG12_RS07040.
- NAD + TTP <-> NADP + H+ + dTDP in the cytosol. NAD kinase (dTTP) (EC 2.7.1.23), encoded by BVG12_RS17385.
- 24 UDP-N-acetylglucosamine + Palmitoyllipoteichoic acid (n=24), linked, unsubstituted <-> 24 UDP + Palmitoyllipoteichoic acid (n=24), linked, N-acetyl-D-glucosamine in the cytosol. palmitoyl-lipoteichoic acid synthesis (n=24), linked, N-acetylglucosamine substituted (EC 2.7.8.-), encoded by BVG12_RS16010.
- H2O + gly-pro-L -> Glycine + L-Proline in the cytosol. methionyl aminopeptidase, encoded by (BVG12_RS07015 and BVG12_RS25830 and BVG12_RS07830) or BVG12_RS28530 or (BVG12_RS15250 and BVG12_RS08880 and BVG12_RS32240) or BVG12_RS03245 or BVG12_RS03245.
- O2 + 2 2-Methylbutyryl-CoA -> 2 H2O + 2 Tiglyl-CoA in the cytosol. (S)-2-methylbutanoyl-CoA:oxygen 2,3-oxidoreductase (EC 1.3.99.2), encoded by BVG12_RS01015 or (BVG12_RS01370 and BVG12_RS30690 and BVG12_RS19270 and BVG12_RS15855 and BVG12_RS01450 and BVG12_RS01630 and BVG12_RS01400 and BVG12_RS00575 and BVG12_RS00970 and BVG12_RS03030 and BVG12_RS01455 and BVG12_RS01445 and BVG12_RS01285 and BVG12_RS01405 and BVG12_RS01335 and BVG12_RS00625 and BVG12_RS00730 and BVG12_RS00620).
- ATP + CoA + fa4 -> PPi + AMP + fa4coa in the cytosol. FACOAL150(anteiso) (EC 6.2.1.3), encoded by BVG12_RS15370 and BVG12_RS00680 and BVG12_RS20740 and BVG12_RS31805 and BVG12_RS00570 and BVG12_RS18125 and BVG12_RS01420 and BVG12_RS00750 and BVG12_RS00920 and BVG12_RS31010 and BVG12_RS18130 and BVG12_RS01565.
- Malonyl-acyl-carrierprotein- + 6-methyl-heptanoyl-ACP -> CO2 + ACP + 8-methyl-3-oxo-nonanoyl-ACP in the cytosol. 6-methyl-heptanoyl-ACP:malonyl-[acyl-carrier-protein] C-acyltransferase (decarboxylating) (EC 2.3.1.0), encoded by BVG12_RS10170 and BVG12_RS10190 and BVG12_RS07400 and BVG12_RS20560.
- NADPH + H+ + 8-methyl-3-oxo-nonanoyl-ACP <-> NADP + 8-methyl-3-hydroxy-nonanoyl-ACP in the cytosol. 8-methyl-3-oxo-nonanoyl-ACP:NADP+ oxidoreductase (EC 1.1.1.0), encoded by BVG12_RS03885 and BVG12_RS26965 and BVG12_RS01960 and BVG12_RS01710 and BVG12_RS10180 and BVG12_RS04190 and BVG12_RS00985 and BVG12_RS00770 and BVG12_RS01575 and BVG12_RS01125 and BVG12_RS01675 and BVG12_RS01595 and BVG12_RS09635 and BVG12_RS31355 and BVG12_RS14465 and BVG12_RS02155 and BVG12_RS20845 and BVG12_RS03585 and BVG12_RS31915 and BVG12_RS00745 and BVG12_RS00725 and BVG12_RS27235 and BVG12_RS06015 and BVG12_RS31110 and BVG12_RS01095 and BVG12_RS00740 and BVG12_RS01440 and BVG12_RS07040.
- 24 UDP-N-acetylglucosamine + Anteisopentadecanoyllipoteichoic acid (n=24), linked, unsubstituted <-> 24 UDP + Anteisopentadecanoyllipoteichoic acid (n=24), linked, N-acetyl-D-glucosamine in the cytosol. anteisopentadecanoyl-lipoteichoic acid synthesis (n=24), linked, N-acetylglucosamine substituted (EC 2.7.8.-), encoded by BVG12_RS16010.
- ATP + H2CO3 + AIR -> ADP + Phosphate + H+ + 5'-Phosphoribosyl-4-carboxy-5-aminoimidazole in the cytosol. NCAIR synthetase and NCAIR mutase, encoded by BVG12_RS17050 and BVG12_RS17055.
- O2 + FMNH2 + hexanesulfonate -> H2O + FMN + H+ + Sulfite + hexanal in the cytosol. FMN-dependent monooxygenase (hexanesulfonate), encoded by BVG12_RS22445.
- H2O + AIR <-> 0.5 O2 + Phosphate + H+ + Glycolaldehyde + Toxopyrimidine in the cytosol. 4-amino-5-hydroxymethyl-2-methylpyrimidine synthetase, encoded by BVG12_RS22200.
- Acetyl-CoA + Carboxybiotin-carboxyl-carrier protein -> Malonyl-CoA + Holo-[carboxylase] in the cytosol. Acetyl-CoA:carbon-dioxide ligase (ADP-forming) (EC 6.4.1.2), encoded by BVG12_RS30370 and BVG12_RS12655.
- H+ + dATP + GMP <-> GDP + dADP in the cytosol. guanylate kinase (GMP:dATP), encoded by BVG12_RS13715.
- -> RNA transcription in the cytosol. RNA transcription, encoded by BVG12_RS29485 and BVG12_RS21505 and BVG12_RS15640 and BVG12_RS21295 and BVG12_RS27200 and BVG12_RS10110 and BVG12_RS21500 and BVG12_RS18435 and BVG12_RS25940 and BVG12_RS21935.
- 2 H2O + Arabinan -> 3 L-Arabinose in the cytosol. alpha-N-arabinofuranosidase (EC 3.2.1.55), encoded by BVG12_RS26810.
- O2 + 4 H+ + 4 Cytochrome c2+ <-> 2 H2O + 4 Cytochrome c3+ in the cytosol. Ferrocytochrome-c:oxygen oxidoreductase (EC 1.7.2.1, 1.9.3.1), encoded by (BVG12_RS05710 and BVG12_RS22615 and BVG12_RS22610 and BVG12_RS24695 and BVG12_RS31485 and BVG12_RS11050) or (BVG12_RS24700 and BVG12_RS31490 and BVG12_RS03255 and BVG12_RS05705 and BVG12_RS05700) or (BVG12_RS24715 and BVG12_RS31495 and BVG12_RS05700).
- H2O + NAD + Aminoacetaldehyde -> NADH + Glycine + 2 H+ in the cytosol. aldehyde dehydrogenase (aminoacetaldehyde, NAD), encoded by BVG12_RS23500 and BVG12_RS01515 and BVG12_RS25335 and BVG12_RS17300 and BVG12_RS06795 and BVG12_RS01880 and BVG12_RS00660 and BVG12_RS09620 and BVG12_RS01700 and BVG12_RS23575 and BVG12_RS12340.
- H2O + Ala-Leu -> L-Alanine + L-Leucine in the cytosol. aminopeptidase (EC 3.4.13.18), encoded by (BVG12_RS07015 and BVG12_RS25830 and BVG12_RS07830) or BVG12_RS28530 or (BVG12_RS15250 and BVG12_RS08880 and BVG12_RS32240) or BVG12_RS03245 or BVG12_RS03245.
- ATP + CoA + fa12 -> PPi + AMP + fa12coa in the cytosol. FACOAL170(anteiso) (EC 6.2.1.3), encoded by BVG12_RS15370 and BVG12_RS00680 and BVG12_RS20740 and BVG12_RS31805 and BVG12_RS00570 and BVG12_RS18125 and BVG12_RS01565 and BVG12_RS01420 and BVG12_RS00920 and BVG12_RS31010 and BVG12_RS18130 and BVG12_RS00750.
- O2 + 2-Octaprenyl-6-methoxyphenol -> H2O + 2-Octaprenyl-6-methoxy-1,4-benzoquinone in the cytosol. 2-octaprenyl-6-methoxyphenol hydroxylase, encoded by BVG12_RS17670.
- -> Protein biosynthesis in the cytosol. Protein biosynthesis, encoded by BVG12_RS21890 and BVG12_RS14485 and BVG12_RS29670 and BVG12_RS10410 and BVG12_RS10200 and BVG12_RS21930 and BVG12_RS21745 and BVG12_RS30360 and BVG12_RS21870 and BVG12_RS21495 and BVG12_RS23815 and BVG12_RS13000 and BVG12_RS08600 and BVG12_RS25580 and BVG12_RS07825 and BVG12_RS08595 and BVG12_RS23890 and BVG12_RS21805 and BVG12_RS14490 and BVG12_RS25575 and BVG12_RS27190 and BVG12_RS12605 and BVG12_RS21845 and BVG12_RS21485 and BVG12_RS21840 and BVG12_RS12590 and BVG12_RS21760 and BVG12_RS21875 and BVG12_RS11295 and BVG12_RS21740 and BVG12_RS08610 and BVG12_RS28410 and BVG12_RS21820 and BVG12_RS12595 and BVG12_RS16775 and BVG12_RS21885 and BVG12_RS21880 and BVG12_RS08605 and BVG12_RS17560 and BVG12_RS21920 and BVG12_RS21850 and BVG12_RS24035 and BVG12_RS30375 and BVG12_RS24160 and BVG12_RS18440 and BVG12_RS08620 and BVG12_RS23810 and BVG12_RS21895 and BVG12_RS21865 and BVG12_RS23805 and BVG12_RS14295 and BVG12_RS21810 and BVG12_RS21855 and BVG12_RS23955 and BVG12_RS27155 and BVG12_RS21900 and BVG12_RS21925 and BVG12_RS22410 and BVG12_RS24095 and BVG12_RS27205 and BVG12_RS15965 and BVG12_RS21830 and BVG12_RS10385 and BVG12_RS21825 and BVG12_RS27110 and BVG12_RS21860 and BVG12_RS15655 and BVG12_RS21940 and BVG12_RS21815 and BVG12_RS21915 and BVG12_RS21490 and BVG12_RS24040 and BVG12_RS15960 and BVG12_RS32980 and BVG12_RS21835.
- Malonyl-acyl-carrierprotein- + 12-methyl-tridecanoyl-ACP -> CO2 + ACP + 14-methyl-3-oxo-pentadecanoyl-ACP in the cytosol. 12-methyl-tridecanoyl-ACP:malonyl-[acyl-carrier-protein] C-acyltransferase (decarboxylating) (EC 2.3.1.0), encoded by BVG12_RS10170 and BVG12_RS10190 and BVG12_RS07400 and BVG12_RS20560.
- NADPH + H+ + 14-methyl-3-oxo-pentadecanoyl-ACP <-> NADP + 14-methyl-3-hydroxy-pentadecanoyl-ACP in the cytosol. 14-methyl-3-oxo-pentadecanoyl-ACP:NADP+ oxidoreductase (EC 1.1.1.0), encoded by BVG12_RS26965 and BVG12_RS03885 and BVG12_RS01960 and BVG12_RS01710 and BVG12_RS10180 and BVG12_RS04190 and BVG12_RS00985 and BVG12_RS00770 and BVG12_RS01575 and BVG12_RS01125 and BVG12_RS01675 and BVG12_RS01595 and BVG12_RS09635 and BVG12_RS31355 and BVG12_RS02155 and BVG12_RS20845 and BVG12_RS14465 and BVG12_RS03585 and BVG12_RS31915 and BVG12_RS00745 and BVG12_RS00725 and BVG12_RS27235 and BVG12_RS31110 and BVG12_RS06015 and BVG12_RS01095 and BVG12_RS00740 and BVG12_RS01440 and BVG12_RS07040.
- O2 + FMNH2 + butanesulfonate -> H2O + FMN + H+ + Sulfite + Butanal in the cytosol. FMNH2-dependent monooxygenase (butanesulfonate) (EC 1.14.14.5), encoded by BVG12_RS22445.
- NADH + H+ + (2E)-Decenoyl-CoA -> NAD + Decanoyl-CoA in the cytosol. acyl-CoA dehydrogenase (decanoyl-CoA), encoded by BVG12_RS01015.
- ATP + D-Fructose <-> ADP + H+ + D-fructose-6-phosphate in the cytosol. ATP:D-fructose 6-phosphotransferase (EC 2.7.1.1, 2.7.1.4), encoded by BVG12_RS17765 and BVG12_RS21335 and BVG12_RS09280 and BVG12_RS21325.
- D-mannose-6-phosphate <-> D-fructose-6-phosphate in the cytosol. D-mannose-6-phosphate aldose-ketose-isomerase (EC 5.3.1.8), encoded by BVG12_RS28310 and BVG12_RS09650.
- D-glucose-6-phosphate <-> D-fructose-6-phosphate in the cytosol. D-glucose-6-phosphate aldose-ketose-isomerase (EC 5.3.1.9), encoded by BVG12_RS13485.
- ALCTT <-> 2-Oxo-3-hydroxyisovalerate in the cytosol. 2-Acetolactate methylmutase (EC 5.4.99.3), encoded by BVG12_RS11330.
- hexadecanoyl-acp + Malonyl-acyl-carrierprotein- -> CO2 + ACP + 3-Oxooctodecanoyl-ACP in the cytosol. 3-Oxooctodecanoyl-ACP:malonyl-[acyl-carrier-protein] C-acyltransferase (decarboxylating) (EC 2.3.1.0), encoded by BVG12_RS10170 and BVG12_RS10190 and BVG12_RS07400 and BVG12_RS20560.
- NADPH + H+ + 3-Oxooctodecanoyl-ACP <-> NADP + 3-Hydroxyoctodecanoyl-ACP in the cytosol. 3-Hydroxyoctodecanoyl-ACP:NADP+ oxidoreductase (EC 1.1.1.0), encoded by BVG12_RS26965 and BVG12_RS03885 and BVG12_RS01960 and BVG12_RS01710 and BVG12_RS10180 and BVG12_RS04190 and BVG12_RS00985 and BVG12_RS00770 and BVG12_RS01575 and BVG12_RS01125 and BVG12_RS01675 and BVG12_RS01595 and BVG12_RS09635 and BVG12_RS31355 and BVG12_RS02155 and BVG12_RS20845 and BVG12_RS14465 and BVG12_RS03585 and BVG12_RS31915 and BVG12_RS00745 and BVG12_RS00725 and BVG12_RS27235 and BVG12_RS31110 and BVG12_RS06015 and BVG12_RS01095 and BVG12_RS00740 and BVG12_RS01440 and BVG12_RS07040.
- 24 UDP-N-acetylglucosamine + Isopentadecanoyllipoteichoic acid (n=24), linked, unsubstituted <-> 24 UDP + Isopentadecanoyllipoteichoic acid (n=24), linked, N-acetyl-D-glucosamine in the cytosol. isopentadecanoyl-lipoteichoic acid synthesis (n=24), linked, N-acetylglucosamine substituted (EC 2.7.8.-), encoded by BVG12_RS16010.
- H2O + 5-Hydroxyisourate -> CO2 + H+ + (R)-Allantoin in the cytosol. rxn04132, no gene assigned.
- 24 UDP-N-acetylglucosamine + Isoheptadecanoyllipoteichoic acid (n=24), linked, unsubstituted <-> 24 UDP + Isoheptadecanoyllipoteichoic acid (n=24), linked, N-acetyl-D-glucosamine in the cytosol. isoheptadecanoyl-lipoteichoic acid synthesis (n=24), linked, N-acetylglucosamine substituted (EC 2.7.8.-), encoded by BVG12_RS16010.
- ATP + CoA + fa1 -> PPi + AMP + fa1coa in the cytosol. FACOAL140(ISO) (EC 6.2.1.3), encoded by BVG12_RS15370 and BVG12_RS00680 and BVG12_RS20740 and BVG12_RS31805 and BVG12_RS00570 and BVG12_RS18125 and BVG12_RS00750 and BVG12_RS01420 and BVG12_RS00920 and BVG12_RS31010 and BVG12_RS18130 and BVG12_RS01565.
- H2O + alpha-Methyl-D-glucoside <-> D-Glucose + Methanol in the cytosol. beta-glucosidase (methyl-alpha-D-glucoside) (EC 3.2.1.21), encoded by BVG12_RS05170 and BVG12_RS24070 and BVG12_RS05790 and BVG12_RS29445 and BVG12_RS06090 and BVG12_RS31720 and BVG12_RS06630 and BVG12_RS21355.
- H2O + beta-Methylglucoside <-> D-Glucose + Methanol in the cytosol. beta-glucosidase (EC 3.2.1.21), encoded by BVG12_RS05170 and BVG12_RS24070 and BVG12_RS05790 and BVG12_RS29445 and BVG12_RS06090 and BVG12_RS31720 and BVG12_RS06630 and BVG12_RS21355.
- H+ + Malonate -> CO2 + Acetate in the cytosol. malonate carboxy-lyase (biotin-independent/biotin-dependent) (EC 4.1.1.88, 4.1.1.89), encoded by BVG12_RS05490 and BVG12_RS05485 and BVG12_RS05510 and BVG12_RS05495 and BVG12_RS05475.
- H2O + Glycerone-phosphate -> Phosphate + Glycerone in the cytosol. Glycerone phosphate phosphohydrolase (alkaline optimum) (EC 3.1.3.1, 3.1.3.2), encoded by BVG12_RS28070 and BVG12_RS31740 and BVG12_RS22175 and BVG12_RS17150.
- H+ + Glycerol-3-phosphate + Palmitoyl-CoA -> CoA + 1-hexadecanoyl-sn-glycerol 3-phosphate in the cytosol. glycerol-3-phosphate: acyl-coa acyltransferase (16:0) (EC 2.3.1.15), encoded by BVG12_RS10195 and BVG12_RS15715.
- Palmitoyl-CoA + 1-hexadecanoyl-sn-glycerol 3-phosphate -> CoA + 1,2-dihexadecanoyl-sn-glycerol 3-phosphate in the cytosol. palmitoyl-1-acylglycerol-3-phosphate O-acyltransferase (EC 2.3.1.51), encoded by BVG12_RS15975 and BVG12_RS16020.
- 4a-Hydroxytetrahydrobiopterin <-> H2O + Dihydrobiopterin in the cytosol. 4a-hydroxytetrahydrobiopterin hydro-lyase (EC 4.2.1.96), encoded by BVG12_RS28700.
- ATP + CoA + fa11 -> PPi + AMP + fa11coa in the cytosol. FACOAL170(ISO) (EC 6.2.1.3), encoded by BVG12_RS15370 and BVG12_RS00680 and BVG12_RS20740 and BVG12_RS31805 and BVG12_RS00570 and BVG12_RS18125 and BVG12_RS01565 and BVG12_RS01420 and BVG12_RS00920 and BVG12_RS31010 and BVG12_RS18130 and BVG12_RS00750.
- 24 UDP-N-acetylglucosamine + Stearoyllipoteichoic acid (n=24), linked, unsubstituted <-> 24 UDP + Stearoyllipoteichoic acid (n=24), linked, N-acetyl-D-glucosamine in the cytosol. stearoyl-lipoteichoic acid synthesis (n=24), linked, N-acetylglucosamine substituted (EC 2.7.8.-), encoded by BVG12_RS16010.
- ATP + CoA + fa3 -> PPi + AMP + fa3coa in the cytosol. FACOAL150(ISO) (EC 6.2.1.3), encoded by BVG12_RS15370 and BVG12_RS00680 and BVG12_RS20740 and BVG12_RS31805 and BVG12_RS00570 and BVG12_RS18125 and BVG12_RS01565 and BVG12_RS01420 and BVG12_RS00920 and BVG12_RS31010 and BVG12_RS18130 and BVG12_RS00750.
- NAD + Dihydrolipoamide <-> NADH + H+ + Lipoamide in the cytosol. Dihydrolipoamide:NAD+ oxidoreductase (EC 1.8.1.4), encoded by BVG12_RS04925 or BVG12_RS18995 or BVG12_RS11875 or BVG12_RS14800.
- 24 UDP-N-acetylglucosamine + Isohexadecanoyllipoteichoic acid (n=24), linked, unsubstituted <-> 24 UDP + Isohexadecanoyllipoteichoic acid (n=24), linked, N-acetyl-D-glucosamine in the cytosol. isohexadecanoyl-lipoteichoic acid synthesis (n=24), linked, N-acetylglucosamine substituted (EC 2.7.8.-), encoded by BVG12_RS16010.
- NADH + H+ + (2E)-Dodecenoyl-CoA -> NAD + Lauroyl-CoA in the cytosol. acyl-CoA dehydrogenase (dodecanoyl-CoA), encoded by BVG12_RS01015.
- H2O + 5-Hydroxyisourate -> CO2 + H+ + Allantoin in the cytosol. rxn04133, no gene assigned.
- Malonyl-acyl-carrierprotein- + 8-methyl-nonanoyl-ACP -> CO2 + ACP + 10-methyl-3-oxo-undecanoyl-ACP in the cytosol. 8-methyl-nonanoyl-ACP:malonyl-[acyl-carrier-protein] C-acyltransferase (decarboxylating) (EC 2.3.1.0), encoded by BVG12_RS10170 and BVG12_RS10190 and BVG12_RS07400 and BVG12_RS20560.
- NADPH + H+ + 10-methyl-3-oxo-undecanoyl-ACP <-> NADP + 10-methyl-3-hydroxy-undecanoyl-ACP in the cytosol. 10-methyl-3-oxo-undecanoyl-ACP:NADP+ oxidoreductase (EC 1.1.1.0), encoded by BVG12_RS03885 and BVG12_RS26965 and BVG12_RS01960 and BVG12_RS10180 and BVG12_RS01710 and BVG12_RS04190 and BVG12_RS00985 and BVG12_RS00770 and BVG12_RS01575 and BVG12_RS01125 and BVG12_RS01675 and BVG12_RS01595 and BVG12_RS09635 and BVG12_RS31355 and BVG12_RS14465 and BVG12_RS02155 and BVG12_RS20845 and BVG12_RS03585 and BVG12_RS31915 and BVG12_RS00745 and BVG12_RS00725 and BVG12_RS27235 and BVG12_RS06015 and BVG12_RS31110 and BVG12_RS01095 and BVG12_RS00740 and BVG12_RS01440 and BVG12_RS07040.
- 24 UDP-N-acetylglucosamine + Myristoyllipoteichoic acid (n=24), linked, unsubstituted <-> 24 UDP + Myristoyllipoteichoic acid (n=24), linked, N-acetyl-D-glucosamine in the cytosol. myristoyl-lipoteichoic acid synthesis (n=24), linked, N-acetylglucosamine substituted (EC 2.7.8.-), encoded by BVG12_RS16010.
- NADP + Protein dithiol <-> NADPH + H+ + Protein disulfide in the cytosol. protein-dithiol:NADP+ oxidoreductase (EC 1.8.1.8), encoded by BVG12_RS21945 and BVG12_RS20385.
- H2O + Cystathionine -> NH3 + Pyruvate + Homocysteine in the cytosol. Cystathionine L-homocysteine-lyase (deaminating) (EC 4.4.1.8), encoded by BVG12_RS32835.
- TPP + ALCTT <-> Pyruvate + 2-Hydroxyethyl-ThPP in the cytosol. 2-Acetolactate pyruvate-lyase (carboxylating) (EC 2.2.1.6), encoded by BVG12_RS11335 and BVG12_RS11340.
- 2-Oxobutyrate + 2-Hydroxyethyl-ThPP <-> TPP + 2-Aceto-2-hydroxybutanoate in the cytosol. (S)-2-Aceto-2-hydroxybutanoate pyruvate-lyase (carboxylating) (EC 2.2.1.6), encoded by BVG12_RS11335 and BVG12_RS11340.
- O2 + 2 Isobutyryl-CoA -> 2 H2O + 2 Methacrylyl-CoA in the cytosol. 2-Methylpropanoyl-CoA:oxygen 2,3-oxidoreductase (EC 1.3.99.2), encoded by BVG12_RS01370 and BVG12_RS30690 and BVG12_RS19270 and BVG12_RS15855 and BVG12_RS01450 and BVG12_RS01630 and BVG12_RS01400 and BVG12_RS00575 and BVG12_RS00970 and BVG12_RS03030 and BVG12_RS01455 and BVG12_RS01445 and BVG12_RS01285 and BVG12_RS01405 and BVG12_RS01335 and BVG12_RS00625 and BVG12_RS00730 and BVG12_RS00620.
- 24 UDP-N-acetylglucosamine + Isotetradecanoyllipoteichoic acid (n=24), linked, unsubstituted <-> 24 UDP + Isotetradecanoyllipoteichoic acid (n=24), linked, N-acetyl-D-glucosamine in the cytosol. isotetradecanoyl-lipoteichoic acid synthesis (n=24), linked, N-acetylglucosamine substituted (EC 2.7.8.-), encoded by BVG12_RS16010.
- Malonyl-acyl-carrierprotein- + 10-methyl-undecanoyl-ACP -> CO2 + ACP + 12-methyl-3-oxo-tridecanoyl-ACP in the cytosol. 10-methyl-undecanoyl-ACP:malonyl-[acyl-carrier-protein] C-acyltransferase (decarboxylating) (EC 2.3.1.0), encoded by BVG12_RS10170 and BVG12_RS10190 and BVG12_RS07400 and BVG12_RS20560.
- NADPH + H+ + 12-methyl-3-oxo-tridecanoyl-ACP <-> NADP + 12-methyl-3-hydroxy-tridecanoyl-ACP in the cytosol. 12-methyl-3-oxo-tridecanoyl-ACP:NADP+ oxidoreductase (EC 1.1.1.0), encoded by BVG12_RS26965 and BVG12_RS03885 and BVG12_RS01960 and BVG12_RS10180 and BVG12_RS01710 and BVG12_RS04190 and BVG12_RS00985 and BVG12_RS00770 and BVG12_RS01575 and BVG12_RS01125 and BVG12_RS01675 and BVG12_RS01595 and BVG12_RS09635 and BVG12_RS31355 and BVG12_RS02155 and BVG12_RS20845 and BVG12_RS14465 and BVG12_RS03585 and BVG12_RS31915 and BVG12_RS00745 and BVG12_RS00725 and BVG12_RS27235 and BVG12_RS31110 and BVG12_RS06015 and BVG12_RS01095 and BVG12_RS00740 and BVG12_RS01440 and BVG12_RS07040.
- H2O + Adenosine 3-5-bisphosphate -> Phosphate + AMP in the cytosol. Adenosine 3',5'-bisphosphate 3'-phosphohydrolase (EC 3.1.3.7), no gene assigned.
- H+ + 5-Methylthioadenosine + L-Homoserine -> H2O + S-Adenosyl-L-methionine in the cytosol. S-Adenosyl-L-methionine hydrolase (EC 3.3.1.2), no gene assigned.
- S-Adenosyl-L-methionine + Tetrahydropteroyltri-L-glutamate -> S-Adenosyl-homocysteine + H+ + 5-Methyltetrahydropteroyltri-L-glutamate in the cytosol. Methyltransferase (EC 2.1.1.-), encoded by BVG12_RS05430.
- 2-Oxoglutarate + H+ + Isochorismate -> CO2 + Pyruvate + SHCHC in the cytosol. menaquinone biosynthesis protein-related (EC 2.5.1.64, 4.1.1.71, 4.1.3.-), no gene assigned.
- H2O + trdox + Peptide-L-methionine <-> trdrd + Peptide-L-methionine (R)-S-oxide in the cytosol. peptide-methionine:thioredoxin-disulfide S-oxidoreductase (EC 1.8.4.12), encoded by BVG12_RS03545.
- H2O2 + trdrd -> 2 H2O + trdox in the cytosol. hydrogen peroxide reductase (thioredoxin) (EC 1.11.1.-), encoded by BVG12_RS16760 and BVG12_RS02685 and BVG12_RS32855.